Reactions with no subsystem in Clostridium felsineum (part 2 of 2)
Subsystem of 36839.0 (lanl/friendlyNets), a genome-scale metabolic model of Clostridium felsineum. It holds 264 reactions and 224 genes.

129. Lactose galactohydrolase, EC 3.2.1.108, 3.2.1.23
   LACT + H2O <-> Galactose + D-Glucose  (cytosol)
   Genes: WP_077851829.1 or WP_077853258.1 or WP_077853074.1 or WP_077850892.1

130. diacylglycerol kinase (n-C14:1), EC 2.7.1.107
   1,2-Diacyl-sn-glycerol ditetradec-7-enoyl + ATP -> 1,2-ditetradec-7-enoyl-sn-glycerol 3-phosphate + ADP  (cytosol)
   Genes: WP_077833419.1

131. CDP-diacylglycerol synthetase (n-C14:1), EC 2.7.7.41
   CTP + 1,2-ditetradec-7-enoyl-sn-glycerol 3-phosphate -> CDP-1,2-ditetradec-7-enoylglycerol + PPi + H+  (cytosol)
   Genes: WP_077851543.1

132. anteisoheptadecanoyl-Diacylglycerol kinase, EC 2.7.1.107
   1,2-Dianteisoheptadecanoyl-sn-glycerol + ATP <-> 1,2-dianteisoheptadecanoyl-sn-glycerol 3-phosphate + ADP  (cytosol)
   Genes: WP_077833419.1

133. anteisoheptadecanoyl-phosphatidate cytidylyltransferase, EC 2.7.7.41
   CTP + 1,2-dianteisoheptadecanoyl-sn-glycerol 3-phosphate -> PPi + H+ + CDP-1,2-dianteisoheptadecanoylglycerol  (cytosol)
   Genes: WP_077851543.1

134. 13-methyl-3-oxo-tetra-decanoyl-ACP:NADP+ oxidoreductase, EC 1.1.1.0
   13-methyl-3-oxo-tetra-decanoyl-ACP + NADPH + H+ <-> 13-methyl-3-hydroxy-tetra-decanoyl-ACP + NADP  (cytosol)
   Genes: WP_176124734.1 or WP_077851950.1

135. 13-methyl-3-hydroxy-tetra-decanoyl-ACP hydro-lyase, EC 4.2.1.0
   13-methyl-3-hydroxy-tetra-decanoyl-ACP <-> 13-methyl-trans-tetra-dec-2-enoyl-ACP + H2O  (cytosol)
   Genes: WP_077835556.1 or WP_077833629.1

136. 8-methyl-3-oxo-nonanoyl-ACP:NADP+ oxidoreductase, EC 1.1.1.0
   8-methyl-3-oxo-nonanoyl-ACP + NADPH + H+ <-> 8-methyl-3-hydroxy-nonanoyl-ACP + NADP  (cytosol)
   Genes: WP_176124734.1 or WP_077851950.1

137. NAD kinase (dTTP), EC 2.7.1.23
   TTP + NAD -> dTDP + NADP + H+  (cytosol)
   Genes: WP_077851302.1

138. palmitoyl-lipoteichoic acid synthesis (n=24), linked, N-acetylglucosamine substituted, EC 2.7.8.-
   Palmitoyllipoteichoic acid (n=24), linked, unsubstituted + 24 UDP-N-acetylglucosamine <-> Palmitoyllipoteichoic acid (n=24), linked, N-acetyl-D-glucosamine + 24 UDP  (cytosol)
   Genes: WP_077834495.1

139. methionyl aminopeptidase
   gly-pro-L + H2O -> L-Proline + Glycine  (cytosol)
   Genes: WP_077834520.1 or WP_077851310.1 or WP_077852950.1

140. (S)-2-methylbutanoyl-CoA:oxygen 2,3-oxidoreductase, EC 1.3.99.2
   2 2-Methylbutyryl-CoA + O2 -> 2 Tiglyl-CoA + 2 H2O  (cytosol)
   Genes: WP_176124659.1

141. FACOAL150(anteiso), EC 6.2.1.3
   fa4 + ATP + CoA -> fa4coa + PPi + AMP  (cytosol)
   Genes: WP_077850743.1 or WP_176124662.1

142. N-Acetyl-D-glucosamine(anhydrous)N-Acetylmuramyl-tetrapeptide beta -1,4-N-acetylglucosaminidase
   N-Acetyl-D-glucosamine(anhydrous)N-Acetylmuramyl-tetrapeptide + H2O <-> N-Acetyl-D-glucosamine + 1,6-anhydrous-N-Acetylmuramyl-tetrapeptide  (cytosol)
   Genes: WP_077851032.1

143. anhydrous-N-Acetylmuramyl-tetrapeptide amidase
   H2O + 1,6-anhydrous-N-Acetylmuramyl-tetrapeptide <-> L-alanine-D-glutamate-meso-2,6-diaminoheptanedioate-D-alanine + 1,6-anhydrous-N-Acetylmuramate  (cytosol)
   Genes: WP_077853157.1 or WP_077851999.1

144. N-Acetyl-D-glucosamine(anhydrous)N-Acetylmuramyl-tetrapeptide amidase
   H2O + N-Acetyl-D-glucosamine(anhydrous)N-Acetylmuramyl-tetrapeptide <-> L-alanine-D-glutamate-meso-2,6-diaminoheptanedioate-D-alanine + N-Acetyl-D-glucosamine(anhydrous)N-Acetylmuramic acid  (cytosol)
   Genes: WP_077853157.1 or WP_077851999.1

145. N-Acetyl-D-glucosamine(anhydrous)N-Acetylmuramyl-tripeptide amidase
   N-Acetyl-D-glucosamine(anhydrous)N-Acetylmuramyl-tripeptide + H2O <-> L-alanine-D-glutamate-meso-2,6-diaminoheptanedioate + N-Acetyl-D-glucosamine(anhydrous)N-Acetylmuramic acid  (cytosol)
   Genes: WP_077853157.1 or WP_077851999.1

146. anhydrous-N-Acetylmuramyl-tripeptide amidase
   1,6-anhydrous-N-Acetylmuramyl-tripeptide + H2O <-> 1,6-anhydrous-N-Acetylmuramate + L-alanine-D-glutamate-meso-2,6-diaminoheptanedioate  (cytosol)
   Genes: WP_077853157.1 or WP_077851999.1

147. lactate oxidation, EC 1.1.2.3
   L-Lactate + Ubiquinone-8 -> Ubiquinol-8 + Pyruvate  (cytosol)
   Genes: WP_077835853.1 or WP_077851445.1

148. isopentadecanoyl-Diacylglycerol kinase, EC 2.7.1.107
   1,2-Diisopentadecanoyl-sn-glycerol + ATP <-> 1,2-diisopentadecanoyl-sn-glycerol 3-phosphate + ADP  (cytosol)
   Genes: WP_077833419.1

149. isopentadecanoyl-phosphatidate cytidylyltransferase, EC 2.7.7.41
   CTP + 1,2-diisopentadecanoyl-sn-glycerol 3-phosphate -> PPi + H+ + CDP-1,2-diisopentadecanoylglycerol  (cytosol)
   Genes: WP_077851543.1

150. anteisopentadecanoyl-lipoteichoic acid synthesis (n=24), linked, N-acetylglucosamine substituted, EC 2.7.8.-
   Anteisopentadecanoyllipoteichoic acid (n=24), linked, unsubstituted + 24 UDP-N-acetylglucosamine <-> Anteisopentadecanoyllipoteichoic acid (n=24), linked, N-acetyl-D-glucosamine + 24 UDP  (cytosol)
   Genes: WP_077834495.1

151. diacylglycerol kinase (n-C18:1), EC 2.7.1.107
   1,2-Diacyl-sn-glycerol dioctadec-11-enoyl + ATP <-> 1,2-dioctadec-11-enoyl-sn-glycerol 3-phosphate + ADP  (cytosol)
   Genes: WP_077833419.1

152. CDP-diacylglycerol synthetase (n-C18:1), EC 2.7.7.41
   CTP + 1,2-dioctadec-11-enoyl-sn-glycerol 3-phosphate -> PPi + H+ + CDP-1,2-dioctadec-11-enoylglycerol  (cytosol)
   Genes: WP_077851543.1

153. diacylglycerol kinase (n-C16:0), EC 2.7.1.107
   1,2-Diacyl-sn-glycerol dihexadecanoyl + ATP -> 1,2-dihexadecanoyl-sn-glycerol 3-phosphate + ADP  (cytosol)
   Genes: WP_077833419.1

154. CDP-diacylglycerol synthetase (n-C16:0), EC 2.7.7.41
   CTP + 1,2-dihexadecanoyl-sn-glycerol 3-phosphate -> PPi + H+ + CDP-1,2-dihexadecanoylglycerol  (cytosol)
   Genes: WP_077851543.1

155. 4-methyl-3-oxo-pentanoyl-ACP:NADP+ oxidoreductase, EC 1.1.1.0
   4-methyl-3-oxo-pentanoyl-ACP + NADPH + H+ <-> 4-methyl-3-hydroxy-pentanoyl-ACP + NADP  (cytosol)
   Genes: WP_176124734.1 or WP_077851950.1

156. 10-methyl-3-oxo-undecanoyl-ACP:NADP+ oxidoreductase, EC 1.1.1.0
   10-methyl-3-oxo-undecanoyl-ACP + NADPH + H+ <-> 10-methyl-3-hydroxy-undecanoyl-ACP + NADP  (cytosol)
   Genes: WP_176124734.1 or WP_077851950.1

157. 5-methyl-3-oxo-hexanoyl-ACP:NADP+ oxidoreductase, EC 1.1.1.0
   5-methyl-3-oxo-hexanoyl-ACP + NADPH + H+ <-> 5-methyl-3-hydroxy-hexanoyl-ACP + NADP  (cytosol)
   Genes: WP_176124734.1 or WP_077851950.1

158. guanylate kinase (GMP:dATP)
   H+ + dATP + GMP <-> GDP + dADP  (cytosol)
   Genes: WP_077833763.1

159. RNA transcription
   -> RNA transcription  (cytosol)
   Genes: (WP_077835878.1 or WP_077852011.1) and WP_077834878.1 and WP_077833790.1 and WP_242950831.1 and WP_077834517.1 and (WP_077835878.1 or WP_077852011.1) and WP_077833326.1 and (WP_077853106.1 or WP_077853070.1)

160. murein D,D-carboxypeptidase (murein5p4p) (periplasm), EC 3.4.16.4
   two linked disacharide pentapeptide and tetrapeptide murein units (uncrosslinked, middle of chain) + H2O <-> D-Alanine + two linked disacharide tetrapeptide murein units (uncrosslinked, middle of chain)  (cytosol)
   Genes: WP_077853315.1 or WP_077835814.1 or WP_077852991.1 or WP_077852449.1 or WP_077852952.1

161. UDP-N-acetylmuramoyl-L-alanyl-D-gamma-glutamyl-meso-2,6-diaminopimelate-D-alanine L,D-carboxypeptidase
   UDP-N-acetylmuramoyl-L-alanyl-D-gamma-glutamyl-meso-2,6-diaminopimelate-D-alanine + H2O <-> UDP-N-acetylmuramoyl-L-alanyl-D-gamma-glutamyl-meso-2-6-diaminopimelate + D-Alanine  (cytosol)
   Genes: WP_077850838.1 or WP_077851810.1

162. murein D,D-carboxypeptidase (murein5px4p) (periplasm), EC 3.4.16.4
   two disacharide linked murein units, pentapeptide crosslinked tetrapeptide (A2pm->D-ala) (middle of chain) + H2O <-> D-Alanine + two disacharide linked murein units, tetrapeptide corsslinked tetrapeptide (A2pm->D-ala) (middle of chain)  (cytosol)
   Genes: WP_077853315.1 or WP_077835814.1 or WP_077852991.1 or WP_077852449.1 or WP_077852952.1

163. D-alanine-poly(phosphoribitol) ligase, EC 6.1.1.13
   45 ATP + 45 D-Alanine + Prenol-45n teichoic acid -> Prenol-45n teichoic acid-alanine substituted + 45 PPi + 45 AMP + 90 H+  (cytosol)

164. stearoyl-lipoteichoic acid synthesis (n=24), unlinked, D-alanine substituted
   24 ATP + 24 D-Alanine + Stearoyllipoteichoic acid (n=24), linked, unsubstituted -> 24 PPi + 24 AMP + 48 H+ + Stearoyllipoteichoic acid (n=24), linked, D-alanine substituted  (cytosol)

165. murein D,D-endopeptidase (murein4px4p) (periplasm)
   two disacharide linked murein units, tetrapeptide corsslinked tetrapeptide (A2pm->D-ala) (middle of chain) + H2O <-> two linked disacharide tetrapeptide murein units (uncrosslinked, middle of chain)  (cytosol)
   Genes: WP_077853315.1 or WP_077835814.1 or WP_077852991.1 or WP_077852449.1 or WP_077852952.1

166. 3-hydroxyacyl-[acyl-carrier-protein] dehydratase (n-C18:1), EC 4.2.1.61
   (R)-3-hydroxy-cis-vacc-11-enoyl-[acyl-carrier protein] <-> trans-3-cis-11-vacceoyl-[acyl-carrier protein] + H2O  (cytosol)
   Genes: WP_077835556.1 or WP_077833629.1

167. 7-methyl-3-oxo-octanoyl-ACP:NADP+ oxidoreductase, EC 1.1.1.0
   7-methyl-3-oxo-octanoyl-ACP + NADPH + H+ <-> NADP + 7-methyl-3-hydroxy-octanoyl-ACP  (cytosol)
   Genes: WP_176124734.1 or WP_077851950.1

168. 7-methyl-3-hydroxy-octanoyl-ACP hydro-lyase, EC 4.2.1.0
   7-methyl-3-hydroxy-octanoyl-ACP <-> 7-methyl-trans-oct-2-enoyl-ACP + H2O  (cytosol)
   Genes: WP_077835556.1 or WP_077833629.1

169. aldehyde dehydrogenase (aminoacetaldehyde, NAD)
   Aminoacetaldehyde + H2O + NAD -> NADH + Glycine + 2 H+  (cytosol)
   Genes: WP_077851190.1

170. Acetyl-CoA:maltose O-acetyltransferase, EC 2.3.1.79
   Acetyl-CoA + Maltose -> Acetyl-maltose + CoA  (cytosol)
   Genes: WP_077853321.1

171. aminopeptidase, EC 3.4.13.18
   Ala-Leu + H2O -> L-Leucine + L-Alanine  (cytosol)
   Genes: WP_077834520.1 or WP_077851310.1 or WP_077852950.1

172. FACOAL170(anteiso), EC 6.2.1.3
   fa12 + ATP + CoA -> fa12coa + PPi + AMP  (cytosol)
   Genes: WP_077850743.1 or WP_176124662.1

173. Protein biosynthesis
   -> Protein biosynthesis  (cytosol)
   Genes: WP_077835877.1 or WP_077835880.1 or WP_077835928.1 or WP_077835874.1 or (WP_077835650.1 and WP_077835935.1 and WP_077850766.1 and WP_077834862.1 and WP_077852035.1 and WP_077835876.1 and WP_077834539.1 and WP_077833451.1 and WP_077834524.1 and WP_077834526.1 and WP_077833338.1 and WP_010964600.1 and WP_077834529.1 and WP_077835827.1 and WP_077835824.1 and WP_077834545.1 and WP_077834510.1 and (WP_077832014.1 or WP_077833623.1 or WP_077852371.1) and WP_077834535.1 and WP_010965052.1 and WP_077835826.1 and WP_077852009.1 and WP_010966413.1 and (WP_077835686.1 or WP_077852258.1) and WP_077834511.1 and WP_077852010.1 and WP_077851242.1 and WP_077850935.1 and WP_077851218.1 and WP_077834532.1 and (WP_077852370.1 or WP_077852259.1) and WP_077834879.1 and WP_077834857.1 and WP_077850925.1 and WP_077834540.1 and (WP_077835687.1 or WP_077852257.1) and WP_077834530.1 and WP_077851946.1 and WP_077834523.1 and WP_077833800.1 and WP_077834541.1 and WP_077851137.1 and WP_013913658.1 and WP_077851635.1 and WP_077834536.1 and WP_077851610.1 and WP_077833438.1 and WP_077834533.1 and WP_077833797.1 and WP_077852012.1 and WP_077834527.1 and WP_077851383.1 and WP_077834528.1 and WP_077834864.1 and WP_002509257.1 and WP_077835882.1 and WP_077835830.1 and WP_077833318.1 and WP_077834525.1 and WP_077834516.1 and (WP_077834518.1 or WP_077832963.1) and WP_077853325.1 and WP_077834482.1 and WP_077833777.1 and WP_077835881.1 and WP_077835829.1 and WP_010966387.1 and WP_077834537.1 and (WP_077853024.1 or WP_077835348.1) and WP_077834534.1 and WP_077833453.1 and WP_077834531.1)

174. 14-methyl-3-oxo-pentadecanoyl-ACP:NADP+ oxidoreductase, EC 1.1.1.0
   14-methyl-3-oxo-pentadecanoyl-ACP + NADPH + H+ <-> 14-methyl-3-hydroxy-pentadecanoyl-ACP + NADP  (cytosol)
   Genes: WP_176124734.1 or WP_077851950.1

175. polyphosphate kinase, EC 2.7.4.1
   ATP + Phosphate <-> ADP + PPi  (cytosol)
   Genes: WP_242951844.1

176. dTDP-6-deoxy-L-mannose:NADP+ 4-oxidoreductase, EC 1.1.1.133
   GDP-L-rhamnose + NADP <-> GDP-4-oxo-L-rhamnose + NADPH + H+  (cytosol)
   Genes: WP_077833876.1

177. 6-methyl-3-oxo-octanoyl-ACP:NADP+ oxidoreductase, EC 1.1.1.0
   6-methyl-3-oxo-octanoyl-ACP + NADPH + H+ <-> NADP + 6-methyl-3-hydroxy-octanoyl-ACP  (cytosol)
   Genes: WP_176124734.1 or WP_077851950.1

178. 6-methyl-3-hydroxy-octanoyl-ACP hydro-lyase, EC 4.2.1.0
   6-methyl-3-hydroxy-octanoyl-ACP <-> 6-methyl-trans-oct-2-enoyl-ACP + H2O  (cytosol)
   Genes: WP_077835556.1 or WP_077833629.1

179. aldehyde dehydrogenase (glyoxylate, NAD)
   Glyoxalate + H2O + NAD <-> Oxalate + NADH + 2 H+  (cytosol)
   Genes: WP_077851190.1

180. 12-methyl-3-oxo-tetra-decanoyl-ACP:NADP+ oxidoreductase, EC 1.1.1.0
   12-methyl-3-oxo-tetra-decanoyl-ACP + NADPH + H+ <-> NADP + 12-methyl-3-hydroxy-tetra-decanoyl-ACP  (cytosol)
   Genes: WP_176124734.1 or WP_077851950.1

181. 12-methyl-3-hydroxy-tetra-decanoyl-ACP hydro-lyase, EC 4.2.1.0
   12-methyl-3-hydroxy-tetra-decanoyl-ACP <-> 12-methyl-trans-tetra-dec-2-enoyl-ACP + H2O  (cytosol)
   Genes: WP_077835556.1 or WP_077833629.1

182. isohexadecanoyl-Diacylglycerol kinase, EC 2.7.1.107
   1,2-Diisohexadecanoyl-sn-glycerol + ATP -> ADP + 1,2-diisohexadecanoyl-sn-glycerol 3-phosphate  (cytosol)
   Genes: WP_077833419.1

183. isohexadecanoyl-phosphatidate cytidylyltransferase, EC 2.7.7.41
   1,2-diisohexadecanoyl-sn-glycerol 3-phosphate + CTP -> PPi + H+ + CDP-1,2-diisohexadecanoylglycerol  (cytosol)
   Genes: WP_077851543.1

184. Lysophospholipase L2 (2-acylglycerophosphoglycerol, n-C14:1), EC 3.1.1.5
   2-Acyl-sn-glycero-3-phosphoglycerol tetradec-7-enoyl + H2O -> H+ + Glycerophosphoglycerol + tetradecenoate  (cytosol)
   Genes: WP_077851493.1

185. diacylglycerol kinase (n-C18:0), EC 2.7.1.107
   1,2-Diacyl-sn-glycerol dioctadecanoyl + ATP -> ADP + 1,2-dioctadecanoyl-sn-glycerol 3-phosphate  (cytosol)
   Genes: WP_077833419.1

186. CDP-diacylglycerol synthetase (n-C18:0), EC 2.7.7.41
   1,2-dioctadecanoyl-sn-glycerol 3-phosphate + CTP -> CDP-1,2-dioctadecanoylglycerol + PPi + H+  (cytosol)
   Genes: WP_077851543.1

187. 14-methyl-3-oxo-hexa-decanoyl-ACP:NADP+ oxidoreductase, EC 1.1.1.0
   14-methyl-3-oxo-hexa-decanoyl-ACP + NADPH + H+ <-> 14-methyl-3-hydroxy-hexa-decanoyl-ACP + NADP  (cytosol)
   Genes: WP_176124734.1 or WP_077851950.1

188. 1-Deoxy-D-xylulose kinase, EC 2.7.1.-
   1-Deoxy-D-xylulose + ATP -> ADP + H+ + 1-deoxy-D-xylulose5-phosphate  (cytosol)
   Genes: WP_077850999.1

189. 3-Phospho-D-glyceroyl phosphate phosphohydrolase, EC 3.6.1.7
   H2O + 1,3-Bisphospho-D-glycerate -> Phosphate + H+ + 3-Phosphoglycerate  (cytosol)
   Genes: WP_077852673.1

190. 11-methyl-3-oxo-dodecanoyl-ACP:NADP+ oxidoreductase, EC 1.1.1.0
   11-methyl-3-oxo-dodecanoyl-ACP + NADPH + H+ <-> 11-methyl-3-hydroxy-dodecanoyl-ACP + NADP  (cytosol)
   Genes: WP_176124734.1 or WP_077851950.1

191. 15-methyl-3-oxo-hexa-decanoyl-ACP:NADP+ oxidoreductase, EC 1.1.1.0
   15-methyl-3-oxo-hexa-decanoyl-ACP + NADPH + H+ <-> 15-methyl-3-hydroxy-hexa-decanoyl-ACP + NADP  (cytosol)
   Genes: WP_176124734.1 or WP_077851950.1

192. ATP:D-fructose 6-phosphotransferase, EC 2.7.1.1, 2.7.1.4
   D-Fructose + ATP -> ADP + H+ + D-fructose-6-phosphate  (cytosol)
   Genes: WP_077852402.1 or WP_176091494.1

193. D-mannose-6-phosphate aldose-ketose-isomerase, EC 5.3.1.8
   D-mannose-6-phosphate <-> D-fructose-6-phosphate  (cytosol)
   Genes: WP_077850971.1

194. D-glucose-6-phosphate aldose-ketose-isomerase, EC 5.3.1.9
   D-glucose-6-phosphate <-> D-fructose-6-phosphate  (cytosol)
   Genes: WP_077834135.1

195. Arbutin 6-phosphate glucohydrolase, EC 3.2.1.86
   H2O + Arbutin-6P <-> D-glucose-6-phosphate + Quinol  (cytosol)
   Genes: WP_077851888.1 or WP_077850894.1 or WP_176124590.1 or WP_077851803.1 or WP_077852366.1 or WP_077851806.1 or WP_077852601.1 or WP_077853443.1 or WP_077850801.1 or WP_077851530.1

196. 1-octadec-7-enoyl-sn-glycerol 3-phosphate O-acyltransferase (n-C18:1), EC 2.3.1.51
   Octadecenoyl-ACP + H+ + 1-octadec-11-enoyl-sn-glycerol 3-phosphate -> ACP + 1,2-dioctadec-11-enoyl-sn-glycerol 3-phosphate  (cytosol)
   Genes: WP_077850790.1 or WP_077835116.1

197. 6-phospho-beta-glucosidase
   H2O + Salicin-6P -> D-glucose-6-phosphate + Saligenin  (cytosol)
   Genes: WP_077851888.1 or WP_077850894.1 or WP_176124590.1 or WP_077851803.1 or WP_077852366.1 or WP_077851806.1 or WP_077852601.1 or WP_077853443.1 or WP_077850801.1 or WP_077851530.1

198. isoheptadecanoyl-Diacylglycerol kinase, EC 2.7.1.107
   1,2-Diisoheptadecanoyl-sn-glycerol + ATP <-> 1,2-diisoheptadecanoyl-sn-glycerol 3-phosphate + ADP  (cytosol)
   Genes: WP_077833419.1

199. isoheptadecanoyl-phosphatidate cytidylyltransferase, EC 2.7.7.41
   CTP + 1,2-diisoheptadecanoyl-sn-glycerol 3-phosphate -> PPi + H+ + CDP-1,2-diisoheptadecanoylglycerol  (cytosol)
   Genes: WP_077851543.1

200. 3-hydroxyacyl-[acyl-carrier-protein] dehydratase (n-C18:0), EC 4.2.1.61
   R-3-Hydroxyoctadecanoyl-acyl-carrierprotein- <-> trans-octadec-2-enoyl-[acyl-carrier protein] + H2O  (cytosol)
   Genes: WP_077835556.1 or WP_077833629.1

201. 3-Oxooctodecanoyl-ACP:malonyl-[acyl-carrier-protein] C-acyltransferase (decarboxylating), EC 2.3.1.0
   hexadecanoyl-acp + Malonyl-acyl-carrierprotein- -> CO2 + ACP + 3-Oxooctodecanoyl-ACP  (cytosol)
   Genes: WP_077851700.1 or WP_077833631.1

202. 3-Hydroxyoctodecanoyl-ACP:NADP+ oxidoreductase, EC 1.1.1.0
   3-Oxooctodecanoyl-ACP + NADPH + H+ <-> 3-Hydroxyoctodecanoyl-ACP + NADP  (cytosol)
   Genes: WP_077835224.1 or WP_176124734.1 or WP_077851950.1 or WP_077833632.1

203. trans-Octodec-2-enoyl-ACP hydro-lyase, EC 4.2.1.0
   3-Hydroxyoctodecanoyl-ACP <-> trans-Octodec-2-enoyl-ACP + H2O  (cytosol)
   Genes: WP_077835556.1 or WP_077833629.1

204. isopentadecanoyl-lipoteichoic acid synthesis (n=24), linked, N-acetylglucosamine substituted, EC 2.7.8.-
   Isopentadecanoyllipoteichoic acid (n=24), linked, unsubstituted + 24 UDP-N-acetylglucosamine <-> Isopentadecanoyllipoteichoic acid (n=24), linked, N-acetyl-D-glucosamine + 24 UDP  (cytosol)
   Genes: WP_077834495.1

205. L-Lactate dehydrogenase (menaquinone), EC 1.1.2.3
   Menaquinone 8 + L-Lactate -> Menaquinol 8 + Pyruvate  (cytosol)
   Genes: WP_077835853.1 or WP_077851445.1

206. anteisopentadecanoyl-Diacylglycerol kinase, EC 2.7.1.107
   1,2-Dianteisopentadecanoyl-sn-glycerol + ATP <-> ADP + 1,2-dianteisopentadecanoyl-sn-glycerol 3-phosphate  (cytosol)
   Genes: WP_077833419.1

207. anteisopentadecanoyl-phosphatidate cytidylyltransferase, EC 2.7.7.41
   1,2-dianteisopentadecanoyl-sn-glycerol 3-phosphate + CTP -> PPi + H+ + CDP-1,2-dianteisopentadecanoylglycerol  (cytosol)
   Genes: WP_077851543.1

208. 9-methyl-3-oxo-decanoyl-ACP:NADP+ oxidoreductase, EC 1.1.1.0
   9-methyl-3-oxo-decanoyl-ACP + NADPH + H+ <-> 9-methyl-3-hydroxy-decanoyl-ACP + NADP  (cytosol)
   Genes: WP_176124734.1 or WP_077851950.1

209. 9-methyl-3-hydroxy-decanoyl-ACP hydro-lyase, EC 4.2.1.0
   9-methyl-3-hydroxy-decanoyl-ACP <-> 9-methyl-trans-dec-2-enoyl-ACP + H2O  (cytosol)
   Genes: WP_077835556.1 or WP_077833629.1

210. Lysophospholipase L2 (2-acylglycerophosphoethanolamine, n-C14:1), EC 3.1.1.5
   2-Acyl-sn-glycero-3-phosphoethanolamine tetradec-7-enoyl + H2O -> H+ + Glycerophosphoethanolamine + tetradecenoate  (cytosol)
   Genes: WP_077851493.1

211. FACOAL140(ISO), EC 6.2.1.3
   fa1 + ATP + CoA -> fa1coa + PPi + AMP  (cytosol)
   Genes: WP_077850743.1 or WP_176124662.1

212. FACOAL170(ISO), EC 6.2.1.3
   fa11 + ATP + CoA -> fa11coa + PPi + AMP  (cytosol)
   Genes: WP_077850743.1 or WP_176124662.1

213. Lysophospholipase L1 (2-acylglycerophosphoethanolamine, n-C18:0) (periplasm), EC 3.1.1.5
   H2O + H+ + L-2-Lysophosphatidylethanolamine -> Glycerophosphoethanolamine + ocdca  (cytosol)
   Genes: WP_077851493.1

214. FACOAL150(ISO), EC 6.2.1.3
   fa3 + ATP + CoA -> fa3coa + PPi + AMP  (cytosol)
   Genes: WP_077850743.1 or WP_176124662.1

215. isohexadecanoyl-lipoteichoic acid synthesis (n=24), linked, N-acetylglucosamine substituted, EC 2.7.8.-
   Isohexadecanoyllipoteichoic acid (n=24), linked, unsubstituted + 24 UDP-N-acetylglucosamine <-> Isohexadecanoyllipoteichoic acid (n=24), linked, N-acetyl-D-glucosamine + 24 UDP  (cytosol)
   Genes: WP_077834495.1

216. Lysophospholipase L2 (2-acylglycerophosphotidate, n-C14:1), EC 3.1.1.5
   2-tetradec-7-enoyl-sn-glycerol 3-phosphate + H2O -> 2 H+ + Glycerol-3-phosphate + tetradecenoate  (cytosol)
   Genes: WP_077851493.1

217. murein D,D-endopeptidase (murein4px4px4p) (periplasm)
   three disacharide linked murein units (tetrapeptide crosslinked tetrapeptide (A2pm->D-ala) & tetrapeptide corsslinked tetrapeptide (A2pm->D-ala)) (middle of chain) + H2O <-> three disacharide linked murein units (tetrapeptide crosslinked tetrapeptide (A2pm->D-ala), one uncrosslinked tetrapaptide) (middle of chain)  (cytosol)
   Genes: WP_077853315.1 or WP_077835814.1 or WP_077852991.1 or WP_077852449.1 or WP_077852952.1

218. diacylglycerol kinase (n-C12:0), EC 2.7.1.107
   1,2-Diacyl-sn-glycerol didodecanoyl + ATP -> ADP + 1,2-didodecanoyl-sn-glycerol 3-phosphate  (cytosol)
   Genes: WP_077833419.1

219. CDP-diacylglycerol synthetase (n-C12:0), EC 2.7.7.41
   1,2-didodecanoyl-sn-glycerol 3-phosphate + CTP -> CDP-1,2-didodecanoylglycerol + PPi + H+  (cytosol)
   Genes: WP_077851543.1

220. 6-methyl-3-oxo-heptanoyl-ACP:NADP+ oxidoreductase, EC 1.1.1.0
   6-methyl-3-oxo-heptanoyl-ACP + NADPH + H+ <-> 6-methyl-3-hydroxy-heptanoyl-ACP + NADP  (cytosol)
   Genes: WP_176124734.1 or WP_077851950.1

221. 6-phospho-beta-D-glucosyl-(1->4)-D-glucose 6-phosphoglucohydrolase, EC 3.2.1.86
   cellobiose 6-phoshate + H2O -> D-Glucose + D-glucose-6-phosphate  (cytosol)
   Genes: WP_077851888.1 or WP_077850894.1 or WP_176124590.1 or WP_077851803.1 or WP_077852366.1 or WP_077851806.1 or WP_077852601.1 or WP_077853443.1 or WP_077850801.1 or WP_077851530.1

222. Maltodextrin phosphorylase (maltohexaose)
   Maltohexaose + Phosphate <-> Glucose-1-phosphate + Maltopentaose  (cytosol)
   Genes: WP_077851645.1 or WP_077852096.1

223. Maltodextrin phosphorylase (maltopentaose)
   Maltopentaose + Phosphate <-> Glucose-1-phosphate + Maltotetraose  (cytosol)
   Genes: WP_077851645.1 or WP_077852096.1

224. 1,4-alpha-glucan-branching enzyme
   Phosphate + Glycogen <-> Glucose-1-phosphate + glycogen(n-1)  (cytosol)
   Genes: WP_077851645.1 or WP_077852096.1

225. glycogen synthase (ADPGlc), EC 2.4.1.21
   glycogen(n-1) + ADPglucose <-> Glycogen + ADP  (cytosol)
   Genes: WP_077853360.1

226. 3-hydroxyacyl-[acyl-carrier-protein] dehydratase (n-C14:1), EC 4.2.1.61
   (R)-3-hydroxy-cis-myristol-7-eoyl-[acyl-carrier protein] <-> trans-3-cis-7-myristoleoyl-[acyl-carrier protein] + H2O  (cytosol)
   Genes: WP_077835556.1 or WP_077833629.1

227. 8-methyl-3-oxo-decanoyl-ACP:NADP+ oxidoreductase, EC 1.1.1.0
   8-methyl-3-oxo-decanoyl-ACP + NADPH + H+ <-> 8-methyl-3-hydroxy-decanoyl-ACP + NADP  (cytosol)
   Genes: WP_176124734.1 or WP_077851950.1

228. Nomega,Nomega'-dimethyl-L-arginine dimethylamidohydrolase, EC 3.5.3.18
   NG,NG-Dimethyl-L-arginine + H2O -> (CH3)2NH + Citrulline  (cytosol)
   Genes: WP_077852593.1

229. Acetamide amidohydrolase, EC 3.5.1.4
   Acetamide + H2O -> NH3 + Acetate  (cytosol)
   Genes: WP_077851644.1

230. 4-methyl-3-oxo-hexanoyl-ACP:NADP+ oxidoreductase, EC 1.1.1.0
   4-methyl-3-oxo-hexanoyl-ACP + NADPH + H+ <-> 4-methyl-3-hydroxy-hexanoyl-ACP + NADP  (cytosol)
   Genes: WP_176124734.1 or WP_077851950.1

231. myristoyl-lipoteichoic acid synthesis (n=24), linked, N-acetylglucosamine substituted, EC 2.7.8.-
   Myristoyllipoteichoic acid (n=24), linked, unsubstituted + 24 UDP-N-acetylglucosamine <-> Myristoyllipoteichoic acid (n=24), linked, N-acetyl-D-glucosamine + 24 UDP  (cytosol)
   Genes: WP_077834495.1

232. 4-amino-2-methyl-5-phosphomethylpyrimidine synthetase
   H2O + NAD + AIR <-> NADH + 2 Formate + 4 H+ + 4-Amino-5-phosphomethyl-2-methylpyrimidine  (cytosol)
   Genes: WP_077832172.1

233. Cobalt-precorrin-2 C(20)-methyltransferase, EC 2.1.1.151
   S-Adenosyl-L-methionine + 2 H+ + Cobalt-precorrin 2 <-> S-Adenosyl-homocysteine + Cobalt-precorrin 3  (cytosol)
   Genes: WP_077835508.1

234. 2-Methylpropanoyl-CoA:oxygen 2,3-oxidoreductase, EC 1.3.99.2
   2 Isobutyryl-CoA + O2 -> 2 H2O + 2 Methacrylyl-CoA  (cytosol)
   Genes: WP_176124659.1

235. isotetradecanoyl-Diacylglycerol kinase, EC 2.7.1.107
   1,2-Diisotetradecanoyl-sn-glycerol + ATP <-> ADP + 1,2-diisotetradecanoyl-sn-glycerol 3-phosphate  (cytosol)
   Genes: WP_077833419.1

236. isotetradecanoyl-phosphatidate cytidylyltransferase, EC 2.7.7.41
   1,2-diisotetradecanoyl-sn-glycerol 3-phosphate + CTP -> PPi + H+ + CDP-1,2-diisotetradecanoylglycerol  (cytosol)
   Genes: WP_077851543.1

237. 10-methyl-3-oxo-dodecanoyl-ACP:NADP+ oxidoreductase, EC 1.1.1.0
   10-methyl-3-oxo-dodecanoyl-ACP + NADPH + H+ <-> 10-methyl-3-hydroxy-dodecanoyl-ACP + NADP  (cytosol)
   Genes: WP_176124734.1 or WP_077851950.1

238. 12-methyl-3-oxo-tridecanoyl-ACP:NADP+ oxidoreductase, EC 1.1.1.0
   12-methyl-3-oxo-tridecanoyl-ACP + NADPH + H+ <-> 12-methyl-3-hydroxy-tridecanoyl-ACP + NADP  (cytosol)
   Genes: WP_176124734.1 or WP_077851950.1

239. isotetradecanoyl-lipoteichoic acid synthesis (n=24), linked, N-acetylglucosamine substituted, EC 2.7.8.-
   Isotetradecanoyllipoteichoic acid (n=24), linked, unsubstituted + 24 UDP-N-acetylglucosamine <-> Isotetradecanoyllipoteichoic acid (n=24), linked, N-acetyl-D-glucosamine + 24 UDP  (cytosol)
   Genes: WP_077834495.1

240. polyphosphate kinase, EC 2.7.4.1
   ATP + PPi + H+ <-> ADP + Triphosphate  (cytosol)
   Genes: WP_242951844.1

241. adenylate kinase (Inorganic triphosphate)
   Triphosphate + AMP <-> ADP + PPi  (cytosol)
   Genes: WP_077852008.1

242. Nucleoside triphosphate pyrophosphorylase (dttp), EC 3.6.1.-
   H2O + TTP -> PPi + 2 H+ + dTMP  (cytosol)
   Genes: WP_077851178.1

243. diacylglycerol kinase (n-C14:0), EC 2.7.1.107
   1,2-Diacyl-sn-glycerol ditetradecanoyl + ATP -> ADP + 1,2-ditetradecanoyl-sn-glycerol 3-phosphate  (cytosol)
   Genes: WP_077833419.1

244. diacylglycerol kinase (n-C16:1), EC 2.7.1.107
   1,2-Diacyl-sn-glycerol dihexadec-9-enoyl + ATP -> ADP + 1,2-dihexadec-9-enoyl-sn-glycerol 3-phosphate  (cytosol)
   Genes: WP_077833419.1

245. CDP-diacylglycerol synthetase (n-C16:1), EC 2.7.7.41
   1,2-dihexadec-9-enoyl-sn-glycerol 3-phosphate + CTP -> PPi + H+ + CDP-1,2-dihexadec-9-enoylglycerol  (cytosol)
   Genes: WP_077851543.1

246. rxn04132
   5-Hydroxyisourate + H2O -> CO2 + H+ + (R)-Allantoin  (cytosol)

247. rxn04133
   H2O + 5-Hydroxyisourate -> Allantoin + CO2 + H+  (cytosol)

248. RXN-13329
   NH3 + Glyoxalate -> H2O + Iminoglycine  (cytosol)

249. rxn12008, EC 2.5.1.-
   all-trans-Heptaprenyl diphosphate + Isopentenyldiphosphate -> Farnesylfarnesylgeraniol + PPi + H+  (cytosol)

250. O-Succinylbenzoyl-CoA 1,4-dihydroxy-2-naphthoate-lyase, EC 4.1.3.36
   Succinylbenzoyl-CoA -> CoA + 1-4-Dihydroxy-2-naphthoate  (cytosol)

251. TECA4S
   30 UDP-N-acetyl-D-galactosamine + H2O + 30 UDP-glucose -> 30 UDP + 30 H+ + 30 UMP + tcam  (cytosol)

252. protoporphyrinogen oxidase (anaerobic), EC 1.3.3.4
   Protoporphyrin + 3 Succinate -> 3 Fumarate + ProtoporphyrinogenIX  (cytosol)

253. stearoyl-UDP-glucosyltransferase (monoglucosyl)
   UDP-glucose + 1,2-Diacyl-sn-glycerol dioctadecanoyl -> Monoglucosyl-1,2 distearoylglycerol + UDP  (cytosol)

254. stearoyl-UDP-glucosyltransferase (diglucosyl)
   UDP-glucose + Monoglucosyl-1,2 distearoylglycerol -> UDP + Diglucosyl-1,2 distearoylglycerol  (cytosol)

255. stearoyl-lipoteichoic acid synthesis (n=24), linked, unsubstituted, EC 2.7.8.12
   24 CDPglycerol + Diglucosyl-1,2 distearoylglycerol -> 24 CMP + 24 H+ + Stearoyllipoteichoic acid (n=24), linked, unsubstituted  (cytosol)

256. stearoyl-lipoteichoic acid synthesis (n=24), linked, N-acetylglucosamine substituted, EC 2.7.8.-
   Stearoyllipoteichoic acid (n=24), linked, unsubstituted + 24 UDP-N-acetylglucosamine <-> Stearoyllipoteichoic acid (n=24), linked, N-acetyl-D-glucosamine + 24 UDP  (cytosol)
   Genes: WP_077834495.1

257. stearoyl-lipoteichoic acid synthesis (n=24), linked, glucose substituted, EC 2.4.1.52
   24 UDP-glucose + Stearoyllipoteichoic acid (n=24), linked, unsubstituted -> 24 UDP + Stearoyllipoteichoic acid (n=24), linked, glucose substituted  (cytosol)

258. Adenosine 3',5'-bisphosphate 3'-phosphohydrolase, EC 3.1.3.7
   H2O + Adenosine 3-5-bisphosphate -> Phosphate + AMP  (cytosol)

259. CDP-glycerol:poly(glycerophosphate) glycerophosphotransferase, EC 2.7.8.12
   45 CDPglycerol + N-Acetyl-beta-D-mannosaminyl-1,4-N-acetyl-D- glucosaminyldiphosphoundecaprenol -> 45 CMP + 45 H+ + Prenol-45n teichoic acid  (cytosol)

260. Poly(glycerol-phosphate) alpha-glucosyltransferase, EC 2.4.1.52
   Prenol-45n teichoic acid + 45 UDP-glucose -> 45 UDP + Prenol-45n teichoic acid-glucose substituted  (cytosol)

261. 4-amino-2-methyl-5-phosphomethylpyrimidine synthetase
   H2O + AIR -> 2 Formate + 4 H+ + 4-Amino-5-phosphomethyl-2-methylpyrimidine  (cytosol)

262. rxn47493_c0
   NH3 + phosphoribulosylformimino-AICAR-phosphate -> H2O + H+ + D-erythro-imidazol-glycerol-phosphate + AICAR  (cytosol)

263. biotin-carboxyl-carrier-protein:carbon-dioxide ligase (ADP-forming), EC 6.3.4.14
   H2CO3 + Holo-[carboxylase] + ATP -> Carboxybiotin-carboxyl-carrier protein + ADP + Phosphate + H+  (cytosol)
   Genes: WP_077833630.1 and (WP_077833628.1 or WP_242952002.1)

264. Acetyl-CoA:carbon-dioxide ligase (ADP-forming), EC 6.4.1.2
   Acetyl-CoA + Carboxybiotin-carboxyl-carrier protein -> Malonyl-CoA + Holo-[carboxylase]  (cytosol)
   Genes: (WP_077833626.1 or WP_077853209.1) and (WP_077851433.1 or WP_077853210.1)